RNA degradation - Bifidobacterium animalis subsp. lactis BLC1
KEGG pathway bbc03018
Organism: Bifidobacterium animalis subsp. lactis BLC1 (Prokaryotes > Bacteria > Actinomycetota > Bifidobacterium)
Genes are placed on KEGG's reference pathway by orthology. The organism may not use every step.
Class: Genetic Information Processing > Folding, sorting and degradation

[Genes]
* BLC1_0289: ribonuclease E/G family protein [K08300; EC 3.1.26.12]
* BLC1_0973: phosphopyruvate hydratase [K01689; EC 4.2.1.11]
* BLC1_0309: polynucleotide phosphorylase/polyadenylase [K00962; EC 2.7.7.8]
* BLC1_0539: ATP-dependent DNA helicase RecQ [K03654; EC 5.6.2.4]
* BLC1_1421: transcription termination factor Rho [K03628]
* BLC1_1285: metallo-beta-lactamase family protein [K12574; EC 3.1.-.-]
* BLC1_1501: molecular chaperone DnaK [K04043]
* BLC1_0629: chaperonin GroEL [K04077; EC 5.6.1.7]
* BLC1_0194: polyphosphate kinase [K00937; EC 2.7.4.1]
* BLC1_1560: RNA nucleotidyltransferase [K00970; EC 2.7.7.19]
